Path2Models BMID000000141248: C5-Branched dibasic acid metabolism
Organism: Methanoregula boonei (strain 6A8)
8 reactions and 14 genes.
The model assigns no subsystems; reactions are grouped by the KEGG pathway of their KEGG reaction, so a group may be only a fragment of its pathway. Arrows are two-way because the pipeline did not curate directions.

1. R03898 (MNXR15483_i), EC 4.2.1.35
   H2O + citraconate(2-) <-> D-erythro-3-methylmalate(2-)  (intracellular)
   Genes: MBOO_RS03105 [Mboo_0599] or MBOO_RS03110 [Mboo_0600] or MBOO_RS10825 [Mboo_2075]

2. (2R,3S)-3-methylmalate:NAD+ oxidoreductase (MNXR14719_i), EC 1.1.1.85, 1.1.1.n5
   NADH(2-) + CO(2) + 2-oxobutanoate <-> D-erythro-3-methylmalate(2-) + NAD(+)  (intracellular)
   Genes: MBOO_RS10835 [Mboo_2077]

3. (R)-2-Methylmalate hydro-lyase (MNXR7636_i), EC 4.2.1.35
   H2O + citraconate(2-) <-> D-citramalate(2-)  (intracellular)
   Genes: MBOO_RS03105 [Mboo_0599] or MBOO_RS03110 [Mboo_0600] or MBOO_RS10825 [Mboo_2075] or MetaCyc_GH2T_2120_MONOMER

4. pyruvate:pyruvate acetaldehydetransferase (decarboxylating) (MNXR392_i), EC 2.2.1.6, 4.1.3.18
   H(+) + 2 pyruvate <-> CO(2) + 2-acetyllactate  (intracellular)
   Genes: ilvB [Mboo_1443] or ilvN [Mboo_1444] or MetaCyc_GH2T_1473_MONOMER or MetaCyc_GH2T_1472_MONOMER

5. 2-Acetolactate carboxy-lyase (MNXR391_i), EC 4.1.1.5
   H(+) + 2-acetyllactate <-> CO(2) + (R)-acetoin  (intracellular)
   Genes: budA [Mboo_0212] or MetaCyc_GH2T_214_MONOMER

6. Itaconate:CoA ligase (ADP-forming) (MNXR3139_i), EC 6.2.1.5
   CoA + itaconate(2-) + ATP <-> itaconyl-CoA(5-) + ADP + phosphate  (intracellular)
   Genes: sucD [Mboo_0726] or MBOO_RS03770 [Mboo_0727]

7. (2S)-2-hydroxy-2-methylbutanedioate pyruvate-lyase (acetate-forming) (MNXR5769_i), EC 4.1.3.22
   pyruvate + acetate <-> L-citramalate(2-)  (intracellular)
   Genes: MetaCyc_GH2T_1471_MONOMER

8. R03897 (MNXR59557_i)
   H2O + citraconate(2-) <-> β-methyl-D-malate  (intracellular)
   Genes: MetaCyc_GH2T_2120_MONOMER

Genes: MBOO_RS03105, MBOO_RS03110, MBOO_RS10825, MBOO_RS10835, MetaCyc_GH2T_2120_MONOMER, ilvB, ilvN, MetaCyc_GH2T_1473_MONOMER, MetaCyc_GH2T_1472_MONOMER, budA, MetaCyc_GH2T_214_MONOMER, sucD, MBOO_RS03770, MetaCyc_GH2T_1471_MONOMER